1122157.5 (emmamglass/ProbioticsAndWomensHealth): Amino sugar and nucleotide sugar metabolism
Organism: Laribacter hongkongensis DSM 14985
23 reactions and 27 genes.
The model file names no subsystems; reactions are grouped by the subsystem or pathway that their identifiers have in BiGG, VMH, KEGG or MetaCyc, so a group may be only a fragment of its pathway.
Identifiers like pol:Bpro_4010 are KEGG genes, often of other species, which seem to stand in for this genome's matching genes.

reaction | equation | compartment | EC | gene rule | PMID
CDPglucose 4,6-hydro-lyase | CDP-glucose => CDP-4-dehydro-6-deoxy-D-glucose + H2O | cytosol | 4.2.1.45 | pol:Bpro_4010 | -
CDP-4-dehydro-3,6-dideoxy-D-glucose:NAD+ 3-oxydoreductase | CDP-4-dehydro-3,6-dideoxy-D-glucose + H2O + NAD <=> NADH + H+ + CDP-4-dehydro-6-deoxy-D-glucose | cytosol | 1.17.1.1 | lhk:LHK_00427 or axy:AXYL_03810 or pol:Bpro_4011 | -
CDP-4-dehydro-3,6-dideoxy-D-glucose:NADP+ 3-oxydoreductase | H2O + NADP + CDP-4-dehydro-3,6-dideoxy-D-glucose <=> NADPH + H+ + CDP-4-dehydro-6-deoxy-D-glucose | cytosol | 1.17.1.1 | lhk:LHK_00427 or axy:AXYL_03810 or pol:Bpro_4011 | -
Udp-4-Deoxy-4-Formamido-L-Arabinose:Undecaprenyl-Phosphate 4-Deoxy-4-Formamido-L-Arabinosyltransferase | Undecaprenylphosphate + UDP-L-Ara4FN + H+ <=> Undecaprenyl phosphate alpha-L-Ara4FN + UDP | cytosol | 2.4.2.-, 2.7.8.30 | jlv:G3257_22450 | -
chitobiose N-acetylglucosaminohydrolase | Chitobiose + H2O <=> 2 N-Acetyl-beta-D-glucosamine | cytosol | 3.2.1.52 | lhk:LHK_01846 | -
N-Acetyl-D-glucosamine-6-phosphate amidohydrolase | N-Acetyl-D-glucosamine 6-phosphate + H2O <=> Acetate + D-Glucosamine phosphate | cytosol | 3.5.1.25 | dga:DEGR_34140 | -
Phosphoglucosamine Mutase | D-Glucosamine phosphate <=> D-Glucosamine1-phosphate | cytosol | 5.4.2.10 | lhk:LHK_02898 | -
Glucosamine-1-Phosphate N-Acetyltransferase | D-Glucosamine1-phosphate + Acetyl-CoA => CoA + H+ + N-Acetyl-D-glucosamine1-phosphate | cytosol | 2.3.1.157 | lhk:LHK_02999 or cya:CYA_1151 | -
Udp-N-Acetylglucosamine Diphosphorylase | UTP + N-Acetyl-D-glucosamine1-phosphate <=> PPi + UDP-N-acetylglucosamine | cytosol | 2.7.7.23 | lhk:LHK_02999 or cya:CYA_1151 | -
UDP-N-acetyl-D-glucosamine 2-epimerase | UDP-N-acetylglucosamine <=> UDP-N-acetyl-D-mannosamine | cytosol | 5.1.3.14 | hmar:HVMH_0601 or ctt:CtCNB1_0727 | -
Udp-N-Acetylglucosamine Hydro-Lyase (Inverting; Udp-2-Acetamido-2,6-Dideoxy-Beta-L-Arabino-Hexos-4-Ulose-Forming) | UDP-N-acetylglucosamine => UDP-2-acetamido-2,6-dideoxy-beta-L-arabino-4-hexulose + H2O | cytosol | 4.2.1.115 | hse:Hsero_4219 or amah:DLM_3375 or halp:DOS48_05285 | -
Udp-4-Amino-4,6-Dideoxy-N-Acetyl-Beta-L-Altrosamine:2-Oxoglutarate Aminotransferase | UDP-2-acetamido-4-amino-2,4,6-trideoxy-beta-L-altrose + 2-Oxoglutarate <=> UDP-2-acetamido-2,6-dideoxy-beta-L-arabino-4-hexulose + L-Glutamate | cytosol | 2.6.1.92 | tid:Thein_0446 or clt:CM240_1652 | -
rxn07474 | UDP-L-Ara4O + L-Glutamate <=> UDP-L-Ara4N + 2-Oxoglutarate | cytosol | 2.6.1.87, 2.6.1.92 | vff:VITFI_CDS0491 | -
Phosphoenolpyruvate:Udp-N-Acetyl-D-Glucosamine 1-Carboxyvinyl-Transferase | UDP-N-acetylglucosamine + Phosphoenolpyruvate => UDP-N-acetylglucosamine enolpyruvate + Phosphate | cytosol | 2.5.1.7 | mpli:E1742_16830 or lhk:LHK_02549 | -
UDP-N-acetylmuramate:NADP+ oxidoreductase | NADP + UDP-MurNAc <=> NADPH + H+ + UDP-N-acetylglucosamine enolpyruvate | cytosol | 1.1.1.158, 1.3.1.98 | lhk:LHK_02534 | -
UDP-N-acetylmuramate:NADP+ oxidoreductase | UDP-MurNAc + NAD <=> NADH + H+ + UDP-N-acetylglucosamine enolpyruvate | cytosol | 1.1.1.158, 1.3.1.98 | lhk:LHK_02534 | -
CTP:N-acetylneuraminate cytidylyltransferase | 5-acetamido-3,5-dideoxy-D-glycero-beta-D-galacto-non-2-ulopyranosonate + CTP => CMP-N-acetylneuraminate + PPi + H+ | cytosol | 2.7.7.43 | psub:Pelsub_P2659 | -
Ctp:N-Glycoloylneuraminate Cytidylyltransferase | NeuNGc + CTP => CMP-NeuNGc + PPi + H+ | cytosol | 2.7.7.43 | psub:Pelsub_P2659 | -
N-Acetyl-D-glucosamine 6-phosphate 2-epimerase | N-Acetyl-D-glucosamine 6-phosphate <=> N-Acetylmannosamine 6-phosphate | cytosol | 5.1.3.9 | bsj:UP17_14900 | -
Phosphoenolpyruvate:N-Acetyl-D-Mannosamine-6-Phosphate C-(1-Carboxyvinyl)Transferase (Phosphate-Hydrolysing, 2-Carboxy-2-Oxoethyl-Forming) | Phosphoenolpyruvate + N-Acetylmannosamine 6-phosphate + H2O => N-Acetylneuraminate 9-phosphate + Phosphate | cytosol | 2.5.1.56, 2.5.1.57 | tav:G4V39_08720 | -
UDP-2,4-bis(acetamido)-2,4,6-trideoxy-beta-L-altropyranose hydrolase | UDP-2,4-bis(acetamido)-2,4,6-trideoxy-beta-L-altropyranose + H2O <=> 2,4-Bis(acetamido)-2,4,6-trideoxy-beta-L-altropyranose + UDP | cytosol | 3.6.1.57 | masz:C9I28_00210 | -
phosphoenolpyruvate:2,4-bis(acetylamino)-2,4,6-trideoxy-beta-L-altropyranose transferase (phosphate-hydrolysing, 2,7-acetylamino-transfering, 2-carboxy-2-oxoethyl-forming) | H2O + Phosphoenolpyruvate + 2,4-Bis(acetamido)-2,4,6-trideoxy-beta-L-altropyranose => 5,7-Bis(acetylamino)-3,5,7,9-tetradeoxy-L-glycero-alpha-L-manno-2-nonulopyranosonic acid + Phosphate | cytosol | 2.5.1.97 | cste:H3L98_05395 | -
CTP:pseudaminate cytidylyltransferase | CTP + 5,7-Bis(acetylamino)-3,5,7,9-tetradeoxy-L-glycero-alpha-L-manno-2-nonulopyranosonic acid => CMP-5,7-diacetamido-3,5,7,9-tetradeoxy-L-glycero-alpha-L-manno-non-2-ulopyranosonate + PPi + H+ | cytosol | 2.7.7.81 | sdr:SCD_n02905 | -

Genes: tav:G4V39_08720, pol:Bpro_4010, sdr:SCD_n02905, vff:VITFI_CDS0491, jlv:G3257_22450, hmar:HVMH_0601, ctt:CtCNB1_0727, lhk:LHK_02999, cya:CYA_1151, lhk:LHK_01846, lhk:LHK_02898, lhk:LHK_00427, axy:AXYL_03810, pol:Bpro_4011, dga:DEGR_34140, tid:Thein_0446, clt:CM240_1652, psub:Pelsub_P2659, hse:Hsero_4219, amah:DLM_3375, halp:DOS48_05285, bsj:UP17_14900, masz:C9I28_00210, cste:H3L98_05395, mpli:E1742_16830, lhk:LHK_02549, lhk:LHK_02534